One subsystem of AGORA2 Helicobacter pylori MALT, a genome-scale metabolic model of Helicobacter pylori MALT, version 2.01: 23 reactions and 14 genes.
Reactions are grouped by the subsystem they have in other AGORA2 strains.

1. 4-amino-4-deoxychorismate synthase, EC 2.6.1.85
   chorismate + L-glutamine -> 4-amino-4-deoxychorismate + L-glutamate  (cytoplasm)
   Genes: 1200324.3.1019_21.peg or 1200324.3.523_22.peg

2. 4-aminobenzoate synthase, EC 4.1.3.38
   4-amino-4-deoxychorismate -> 4-Aminobenzoate + proton + Pyruvate  (cytoplasm)
   Genes: 1200324.3.523_22.peg

3. dihydropteroate synthase, EC 2.5.1.15
   2-Amino-4-hydroxy-6-hydroxymethyl-7,8-dihydropteridine + 4-Aminobenzoate -> Dihydropteroate + Water  (cytoplasm)
   Genes: A607_RS06985

4. dihydrofolate synthase, EC 6.3.2.12
   ATP + Dihydropteroate + L-glutamate -> ADP + 7,8-Dihydrofolate + proton + hydrogenphosphate  (cytoplasm)
   Genes: 1200324.3.174_11_19.peg

5. dihydrofolate reductase, EC 1.5.1.3
   7,8-Dihydrofolate + Nicotinamide adenine dinucleotide phosphate <-> Folate + Nicotinamide adenine dinucleotide phosphate - reduced  (cytoplasm)
   Genes: A607_RS06985

6. Dihydrofolate Reductase, EC 1.5.1.3
   7,8-Dihydrofolate + proton + Nicotinamide adenine dinucleotide phosphate - reduced <-> Nicotinamide adenine dinucleotide phosphate + 5,6,7,8-Tetrahydrofolate  (cytoplasm)
   Genes: 1200324.3.967_13.peg

7. TetrahydrofolateL-glutamate gamma-ligase (ADP-forming), EC 6.3.2.17
   ATP + L-glutamate + 5,6,7,8-Tetrahydrofolate -> ADP + proton + hydrogenphosphate + Tetrahydrofolyl-[Glu](2)  (cytoplasm)
   Genes: 1200324.3.174_11_19.peg

8. dihydropteroate synthase, EC 2.5.1.15
   2-Amino-4-hydroxy-6-hydroxymethyl-7,8-dihydropteridine diphosphate + 4-Aminobenzoate -> Dihydropteroate + Diphosphate  (cytoplasm)
   Genes: 1200324.3.967_13.peg

9. Folylpolyglutamate Synthetase (10Fthf), EC 6.3.2.17
   10-Formyltetrahydrofolate + ATP + 4 L-glutamate -> 10-formyltetrahydrofolate-[Glu](5) + ADP + 3 Water + proton + hydrogenphosphate  (cytoplasm)
   Genes: A607_RS03080 and A607_RS03080

10. Meso-diaminopimelate D-dehydrogenase, EC 1.4.1.16
   meso-2,6-Diaminoheptanedioate + Water + Nicotinamide adenine dinucleotide phosphate <-> proton + L-2-Amino-6-oxopimelate + Nicotinamide adenine dinucleotide phosphate - reduced + Ammonium  (cytoplasm)
   Genes: 1200324.3.520.peg

11. Dihydroneopterin triphosphate pyrophosphatase, EC 3.6.1.-
   7,8-dihydroneopterin 3-triphosphate(4-) + Water -> Dihydroneopterin monophosphate + proton + Diphosphate  (cytoplasm)

12. Dihydroneopterin monophosphate dephosphorylase, EC 3.6.1.-
   Dihydroneopterin monophosphate + Water -> Dihydroneopterin + hydrogenphosphate  (cytoplasm)

13. dihydroneopterin aldolase, EC 4.1.2.25
   Dihydroneopterin -> 2-Amino-4-hydroxy-6-hydroxymethyl-7,8-dihydropteridine + glycolaldehyde  (cytoplasm)
   Genes: 1200324.3.115_7.peg or 1200324.3.1446_7.peg

14. 2-amino-4-hydroxy-6-hydroxymethyldihydropteridine diphosphokinase, EC 2.7.6.3
   2-Amino-4-hydroxy-6-hydroxymethyl-7,8-dihydropteridine + ATP -> 2-Amino-4-hydroxy-6-hydroxymethyl-7,8-dihydropteridine diphosphate + AMP + proton  (cytoplasm)
   Genes: 1200324.3.639.peg

15. 5-Formethyltetrahydrofolate Cyclo-Ligase, EC 6.3.3.2
   5-formyltetrahydrofolate(2-) + ATP -> ADP + 5,10-Methenyltetrahydrofolate + hydrogenphosphate  (cytoplasm)
   Genes: A607_RS08980

16. Methenyltetrahydrofolate Cyclohydrolase, EC 3.5.4.9
   Water + 5,10-Methenyltetrahydrofolate <-> 10-Formyltetrahydrofolate + proton  (cytoplasm)
   Genes: A607_RS08085 and A607_RS08085

17. formyltetrahydrofolate deformylase, EC 3.5.1.10
   10-Formyltetrahydrofolate + Water -> Formate + proton + 5,6,7,8-Tetrahydrofolate  (cytoplasm)
   Genes: A607_RS02415

18. Methylenetetrahydrofolate Dehydrogenase (NADP), EC 1.5.1.5
   5,10-Methylenetetrahydrofolate + Nicotinamide adenine dinucleotide phosphate <-> 5,10-Methenyltetrahydrofolate + Nicotinamide adenine dinucleotide phosphate - reduced  (cytoplasm)
   Genes: A607_RS08085 and A607_RS08085

19. methylenetetrahydrofolate reductase NADPH2, EC 1.5.1.20
   5-Methyltetrahydrofolate + Nicotinamide adenine dinucleotide phosphate <-> 2 proton + 5,10-Methylenetetrahydrofolate + Nicotinamide adenine dinucleotide phosphate - reduced  (cytoplasm)

20. GTP 7, 8-8, 9-Dihydrolase, EC 3.5.4.16
   GTP + Water -> Formamidopyrimidine nucleoside triphosphate  (cytoplasm)
   Genes: A607_RS05600

21. Formamidopyrimidine Nucleoside Triphosphate 7, 8-8, 9-Dihydrolase, EC 3.5.4.16
   Formamidopyrimidine nucleoside triphosphate + Water -> 2,5-Diaminopyrimidine nucleoside triphosphate + Formate + proton  (cytoplasm)
   Genes: A607_RS05600

22. GTP 7, 8-8, 9-Dihydrolase, EC 3.5.4.16
   2,5-Diaminopyrimidine nucleoside triphosphate -> 2,5-Diamino-6-(5-triphosphoryl-3,4-trihydroxy-2-oxopentyl)- amino-4-oxopyrimidine  (cytoplasm)
   Genes: A607_RS05600

23. 2-Amino-4-Hydroxy-6- (Erythro-1, 2, 3-Trihydroxypropyl) Dihydropteridine Triphosphate 7, 8-8, 9-Dihydrolase, EC 3.5.4.16
   7,8-dihydroneopterin 3-triphosphate(4-) + Water -> 2,5-Diamino-6-(5-triphosphoryl-3,4-trihydroxy-2-oxopentyl)- amino-4-oxopyrimidine  (cytoplasm)
   Genes: A607_RS05600

Subsystem: Folate metabolism